# Microbial metabolism in diverse environments - Paramecium tetraurelia
KEGG pathway ptm01120
Organism: Paramecium tetraurelia (Eukaryotes > Protists > Alveolates > Ciliates)
Derived from the reference map by orthology, which does not show that the pathway is active here.
Class: Pathway map

Pentose phosphate pathway, non-oxidative phase, fructose-6P => ribose-5P (module M00007, complete in this genome)
1) D-Fructose 6-phosphate + D-Glyceraldehyde 3-phosphate <=> D-Erythrose 4-phosphate + D-Xylulose 5-phosphate (R01067, EC 2.2.1.1). Catalysed by transketolase: GSPATT00024860001, GSPATT00029554001.
2) D-Erythrose 4-phosphate + D-Fructose 6-phosphate <=> Sedoheptulose 7-phosphate + D-Glyceraldehyde 3-phosphate. Sedoheptulose 7-phosphate + D-Glyceraldehyde 3-phosphate <=> D-Erythrose 4-phosphate + D-Fructose 6-phosphate (R08575, EC 2.2.1.2). Catalysed by transaldolase: GSPATT00026406001, GSPATT00030633001.
3) Sedoheptulose 7-phosphate + D-Glyceraldehyde 3-phosphate <=> D-Ribose 5-phosphate + D-Xylulose 5-phosphate (R01641, EC 2.2.1.1). Catalysed by transketolase: GSPATT00024860001, GSPATT00029554001.
4) D-Xylulose 5-phosphate <=> D-Ribulose 5-phosphate. D-Ribulose 5-phosphate <=> D-Xylulose 5-phosphate (R01529, EC 5.1.3.1). Catalysed by ribulose-phosphate 3-epimerase: GSPATT00024341001.
5) D-Ribulose 5-phosphate <=> D-Ribose 5-phosphate. D-Ribose 5-phosphate <=> D-Ribulose 5-phosphate (R01056, EC 5.3.1.6). Catalysed by ribose 5-phosphate isomerase B: GSPATT00001447001, GSPATT00002600001, GSPATT00019822001, GSPATT00034068001.

Reductive pentose phosphate cycle (Calvin cycle) (module M00165, partly present)
1) CO2 + D-Ribulose 1,5-bisphosphate <=> 3-Phospho-D-glycerate. Reaction R00024. No gene is listed for this step.
2) 3-Phospho-D-glycerate <=> 3-Phospho-D-glyceroyl phosphate. ATP + 3-Phospho-D-glycerate <=> ADP + 3-Phospho-D-glyceroyl phosphate (R01512, EC 2.7.2.3). Catalysed by phosphoglycerate kinase: GSPATT00021618001, GSPATT00023302001, GSPATT00026388001, GSPATT00030650001.
3) 3-Phospho-D-glyceroyl phosphate <=> D-Glyceraldehyde 3-phosphate. D-Glyceraldehyde 3-phosphate + Orthophosphate + NAD+ <=> 3-Phospho-D-glyceroyl phosphate + NADH + H+ (R01061, EC 1.2.1.12). Catalysed by glyceraldehyde 3-phosphate dehydrogenase (phosphorylating): GSPATT00013616001, GSPATT00016902001.
4) D-Glyceraldehyde 3-phosphate <=> Glycerone phosphate (R01015, EC 5.3.1.1). Catalysed by triosephosphate isomerase (TIM): GSPATT00028925001, GSPATT00033421001, GSPATT00035829001.
5) D-Glyceraldehyde 3-phosphate + Glycerone phosphate <=> D-Fructose 1,6-bisphosphate. D-Fructose 1,6-bisphosphate <=> Glycerone phosphate + D-Glyceraldehyde 3-phosphate (R01068, EC 4.1.2.13). Catalysed by fructose-bisphosphate aldolase, class I: GSPATT00023218001, GSPATT00023967001, GSPATT00025729001, GSPATT00026594001.
6) D-Fructose 1,6-bisphosphate <=> D-Fructose 6-phosphate. Reaction R00762. No gene is listed for this step.
7) D-Fructose 6-phosphate + D-Glyceraldehyde 3-phosphate <=> D-Erythrose 4-phosphate + D-Xylulose 5-phosphate. Reaction R01067 (GSPATT00024860001, GSPATT00029554001), as in step 1 of module M00007.
8) D-Erythrose 4-phosphate + Glycerone phosphate <=> Sedoheptulose 1,7-bisphosphate. Sedoheptulose 1,7-bisphosphate <=> Glycerone phosphate + D-Erythrose 4-phosphate (R01829, EC 4.1.2.13). Catalysed by fructose-bisphosphate aldolase, class I: GSPATT00023218001, GSPATT00023967001, GSPATT00025729001, GSPATT00026594001.
9) From the product of step 7: D-Erythrose 4-phosphate + D-Fructose 6-phosphate <=> Sedoheptulose 7-phosphate + D-Glyceraldehyde 3-phosphate. Reaction R08575 (GSPATT00026406001, GSPATT00030633001), as in step 2 of module M00007.
10) From the product of step 8: Sedoheptulose 1,7-bisphosphate <=> Sedoheptulose 7-phosphate. Sedoheptulose 1,7-bisphosphate + H2O <=> Sedoheptulose 7-phosphate + Orthophosphate (R01845, EC 3.1.3.37). Catalysed by sedoheptulose-bisphosphatase: GSPATT00001996001, GSPATT00009310001, GSPATT00020120001, GSPATT00022351001.
11) Sedoheptulose 7-phosphate + D-Glyceraldehyde 3-phosphate <=> D-Ribose 5-phosphate + D-Xylulose 5-phosphate. Reaction R01641 (GSPATT00024860001, GSPATT00029554001), as in step 3 of module M00007.
12) D-Ribose 5-phosphate <=> D-Ribulose 5-phosphate. Reaction R01056 (GSPATT00001447001, GSPATT00002600001, GSPATT00019822001, GSPATT00034068001), as in step 5 of module M00007.
13) From the product of step 11: D-Xylulose 5-phosphate <=> D-Ribulose 5-phosphate. Reaction R01529 (GSPATT00024341001), as in step 4 of module M00007.
14) D-Ribulose 5-phosphate <=> D-Ribulose 1,5-bisphosphate. Reaction R01523. No gene is listed for this step.

Pentose phosphate pathway (Pentose phosphate cycle) (module M00004, partly present)
1) beta-D-Glucose 6-phosphate <=> D-Glucono-1,5-lactone 6-phosphate. Reaction R02736 or R10907. No gene is listed for this step.
2) D-Glucono-1,5-lactone 6-phosphate <=> 6-Phospho-D-gluconate. Reaction R02035. No gene is listed for this step.
3) 6-Phospho-D-gluconate <=> D-Ribulose 5-phosphate. Reaction R01528 or R10221. No gene is listed for this step.
4) D-Ribulose 5-phosphate <=> D-Xylulose 5-phosphate. Reaction R01529 (GSPATT00024341001), as in step 4 of module M00007.
5) From the product of step 3: D-Ribulose 5-phosphate <=> D-Ribose 5-phosphate. Reaction R01056 (GSPATT00001447001, GSPATT00002600001, GSPATT00019822001, GSPATT00034068001), as in step 5 of module M00007.
6) D-Ribose 5-phosphate + D-Xylulose 5-phosphate <=> Sedoheptulose 7-phosphate + D-Glyceraldehyde 3-phosphate. Reaction R01641 (GSPATT00024860001, GSPATT00029554001), as in step 3 of module M00007.
7) Sedoheptulose 7-phosphate + D-Glyceraldehyde 3-phosphate <=> D-Erythrose 4-phosphate + D-Fructose 6-phosphate. Reaction R08575 (GSPATT00026406001, GSPATT00030633001), as in step 2 of module M00007.
8) D-Erythrose 4-phosphate + D-Xylulose 5-phosphate <=> D-Fructose 6-phosphate + D-Glyceraldehyde 3-phosphate. Reaction R01067 (GSPATT00024860001, GSPATT00029554001), as in step 1 of module M00007.
9) D-Fructose 6-phosphate <=> alpha-D-Glucose 6-phosphate. alpha-D-Glucose 6-phosphate <=> D-Fructose 6-phosphate (R13199, EC 5.3.1.9). Catalysed by glucose-6-phosphate isomerase: GSPATT00011294001.
10) alpha-D-Glucose 6-phosphate <=> beta-D-Glucose 6-phosphate (R02739, EC 5.3.1.9). Catalysed by glucose-6-phosphate isomerase: GSPATT00011294001.

C4-dicarboxylic acid cycle, NAD - malic enzyme type (module M00171, partly present)
1) Phosphoenolpyruvate <=> Oxaloacetate. Reaction R00345. No gene is listed for this step.
2) Oxaloacetate <=> L-Aspartate. L-Aspartate + 2-Oxoglutarate <=> Oxaloacetate + L-Glutamate (R00355, EC 2.6.1.1). Catalysed by aspartate aminotransferase, cytoplasmic: GSPATT00023219001, GSPATT00023966001; aspartate aminotransferase, mitochondrial: GSPATT00006416001, GSPATT00009723001, GSPATT00011187001, GSPATT00011477001.
3) L-Aspartate <=> Oxaloacetate. Reaction R00355 (GSPATT00023219001, GSPATT00023966001, GSPATT00006416001, GSPATT00009723001, GSPATT00011187001, GSPATT00011477001), as in step 2 of module M00171.
4) Oxaloacetate <=> (S)-Malate. (S)-Malate + NAD+ <=> Oxaloacetate + NADH + H+ (R00342, EC 1.1.1.37). Catalysed by malate dehydrogenase: GSPATT00010909001, GSPATT00022468001, GSPATT00028542001, GSPATT00032410001, GSPATT00033909001, GSPATT00036328001; malate dehydrogenase: GSPATT00014396001.
5) (S)-Malate <=> Pyruvate. Reaction R00214. No gene is listed for this step.
6) Pyruvate <=> L-Alanine. L-Alanine + 2-Oxoglutarate <=> Pyruvate + L-Glutamate (R00258, EC 2.6.1.2). Catalysed by alanine transaminase: GSPATT00022590001, GSPATT00033336001, GSPATT00036698001.
7) L-Alanine <=> Pyruvate. Reaction R00258 (GSPATT00022590001, GSPATT00033336001, GSPATT00036698001), as in step 6 of module M00171.
8) Pyruvate <=> Phosphoenolpyruvate. ATP + Pyruvate + Orthophosphate <=> AMP + Phosphoenolpyruvate + Diphosphate (R00206, EC 2.7.9.1). Catalysed by pyruvate, orthophosphate dikinase: GSPATT00015586001, GSPATT00015587001.

Further reactions
- 3-Hydroxypropionyl-CoA <=> Propenoyl-CoA. 3-Hydroxypropionyl-CoA <=> Propenoyl-CoA + H2O (R03045, EC 4.2.1.17). Catalysed by enoyl-CoA hydratase: GSPATT00010432001, GSPATT00037598001.
- Succinate <=> Fumarate. Quinone + Succinate <=> Hydroquinone + Fumarate (R02164, EC 1.3.5.1). Catalysed by succinate dehydrogenase (ubiquinone) flavoprotein subunit: GSPATT00000342001, GSPATT00000787001, GSPATT00003663001, GSPATT00007994001, GSPATT00007995001, GSPATT00008605001, GSPATT00035998001, PTMB.181; succinate dehydrogenase (ubiquinone) iron-sulfur subunit: GSPATT00018337001, GSPATT00018791001, GSPATT00032079001, GSPATT00035128001.
- Fumarate <=> (S)-Malate. (S)-Malate <=> Fumarate + H2O (R01082, EC 4.2.1.2). Catalysed by fumarate hydratase, class II: GSPATT00011064001.
- Crotonoyl-CoA <=> (S)-3-Hydroxybutanoyl-CoA. (S)-3-Hydroxybutanoyl-CoA <=> Crotonoyl-CoA + H2O (R03026, EC 4.2.1.17). Catalysed by enoyl-CoA hydratase: GSPATT00010432001, GSPATT00037598001.
- Acetoacetyl-CoA <=> Acetyl-CoA. 2 Acetyl-CoA <=> CoA + Acetoacetyl-CoA (R00238, EC 2.3.1.9). Catalysed by acetyl-CoA C-acetyltransferase: GSPATT00026070001, GSPATT00026247001.
- 2-Oxoglutarate <=> Isocitrate. Isocitrate + NADP+ <=> 2-Oxoglutarate + CO2 + NADPH + H+ (R00267, EC 1.1.1.42). Catalysed by isocitrate dehydrogenase: GSPATT00005218001, GSPATT00009194001, GSPATT00020509001, GSPATT00022820001, GSPATT00027349001, GSPATT00029781001.
- Isocitrate <=> cis-Aconitate. Isocitrate <=> cis-Aconitate + H2O (R01900, EC 4.2.1.3). Catalysed by aconitate hydratase: GSPATT00010809001, GSPATT00014300001, GSPATT00018656001, GSPATT00027462001.
- cis-Aconitate <=> Citrate. Citrate <=> cis-Aconitate + H2O (R01325, EC 4.2.1.3). Catalysed by aconitate hydratase: GSPATT00010809001, GSPATT00014300001, GSPATT00018656001, GSPATT00027462001.
- Oxaloacetate + Acetyl-CoA <=> Citrate. Citrate + CoA <=> Acetyl-CoA + H2O + Oxaloacetate (R00351, EC 2.3.3.1). Catalysed by citrate synthase: GSPATT00000266001, GSPATT00003286001, GSPATT00003586001, GSPATT00004963001, GSPATT00005849001, GSPATT00014981001, GSPATT00020115001, GSPATT00022347001, GSPATT00023720001, GSPATT00031721001, GSPATT00036672001, PTMB.249.
- Isocitrate <=> Oxalosuccinate. Isocitrate + NADP+ <=> Oxalosuccinate + NADPH + H+ (R01899, EC 1.1.1.42). Catalysed by isocitrate dehydrogenase: GSPATT00005218001, GSPATT00009194001, GSPATT00020509001, GSPATT00022820001, GSPATT00027349001, GSPATT00029781001.
- Oxalosuccinate <=> 2-Oxoglutarate. Oxalosuccinate <=> 2-Oxoglutarate + CO2 (R00268, EC 1.1.1.42). Catalysed by isocitrate dehydrogenase: GSPATT00005218001, GSPATT00009194001, GSPATT00020509001, GSPATT00022820001, GSPATT00027349001, GSPATT00029781001.
- 2-Oxoglutarate <=> L-Glutamate. L-Glutamate + NADP+ + H2O <=> 2-Oxoglutarate + Ammonia + NADPH + H+ (R00248, EC 1.4.1.3). Catalysed by glutamate dehydrogenase (NAD(P)+): GSPATT00012182001, GSPATT00015600001, GSPATT00030062001, GSPATT00031334001.
- Glutaryl-CoA <=> Crotonoyl-CoA. Glutaryl-CoA + Electron-transferring flavoprotein <=> Crotonoyl-CoA + Reduced electron-transferring flavoprotein + CO2 (R02488, EC 1.3.8.6). Catalysed by glutaryl-CoA dehydrogenase: GSPATT00021665001, GSPATT00023352001.
- Glycine <=> L-Serine. 5,10-Methylenetetrahydrofolate + Glycine + H2O <=> Tetrahydrofolate + L-Serine (R00945, EC 2.1.2.1). Catalysed by glycine hydroxymethyltransferase: GSPATT00030051001, GSPATT00031323001, GSPATT00036300001, GSPATT00037825001.
- 2-Phospho-D-glycerate <=> Phosphoenolpyruvate. 2-Phospho-D-glycerate <=> Phosphoenolpyruvate + H2O (R00658, EC 4.2.1.11). Catalysed by enolase 1/2/3: GSPATT00001756001, GSPATT00004487001, GSPATT00019191001, GSPATT00025173001.
- 5-Carboxy-2-pentenoyl-CoA <=> (3S)-3-Hydroxyadipyl-CoA. 5-Carboxy-2-pentenoyl-CoA + H2O <=> (3S)-3-Hydroxyadipyl-CoA (R06942, EC 4.2.1.17). Catalysed by enoyl-CoA hydratase: GSPATT00010432001, GSPATT00037598001.
- (2R)-3-Sulfolactate <=> 3-Sulfopyruvate. (2R)-3-Sulfolactate + NAD+ <=> 3-Sulfopyruvate + NADH + H+ (R07136, EC 1.1.1.37). Catalysed by malate dehydrogenase: GSPATT00010909001, GSPATT00022468001, GSPATT00028542001, GSPATT00032410001, GSPATT00033909001, GSPATT00036328001; malate dehydrogenase: GSPATT00014396001.
- 3-Oxopropanoate <=> Acetyl-CoA. 3-Oxopropanoate + CoA + NAD+ <=> Acetyl-CoA + CO2 + NADH + H+ (R00705, EC 1.2.1.18, 1.2.1.27). Catalysed by malonate-semialdehyde dehydrogenase (acetylating) / methylmalonate-semialdehyde dehydrogenase: GSPATT00008260001, GSPATT00011935001.
- 3-Oxopropanoate <=> Acetyl-CoA. 3-Oxopropanoate + CoA + NADP+ <=> Acetyl-CoA + CO2 + NADPH + H+ (R00706, EC 1.2.1.18). Catalysed by malonate-semialdehyde dehydrogenase (acetylating) / methylmalonate-semialdehyde dehydrogenase: GSPATT00008260001, GSPATT00011935001.
- D-Fructose 6-phosphate <=> D-Fructose 1,6-bisphosphate. ATP + D-Fructose 6-phosphate <=> ADP + D-Fructose 1,6-bisphosphate (R00756, EC 2.7.1.11). Catalysed by 6-phosphofructokinase 1: GSPATT00012509001, GSPATT00020970001, GSPATT00022878001, GSPATT00038694001; 6-phosphofructokinase: GSPATT00026938001.
- Oxaloacetate <=> Phosphoenolpyruvate. ATP + Oxaloacetate <=> ADP + Phosphoenolpyruvate + CO2 (R00341, EC 4.1.1.49). Catalysed by phosphoenolpyruvate carboxykinase (ATP): GSPATT00007321001, GSPATT00013074001, GSPATT00015084001, GSPATT00015362001, GSPATT00015873001, GSPATT00027885001, GSPATT00031820001.
- Acetaldehyde <=> Acetate. Acetaldehyde + NAD+ + H2O <=> Acetate + NADH + H+ (R00710, EC 1.2.1.3). Catalysed by aldehyde dehydrogenase (NAD+): GSPATT00012439001; aldehyde dehydrogenase family 7 member A1: GSPATT00002104001, GSPATT00006572001.
- Glycolate <=> Glyoxylate. Glycolate + Oxygen <=> Glyoxylate + Hydrogen peroxide (R00475, EC 1.1.3.15). Catalysed by (S)-2-hydroxy-acid oxidase: GSPATT00017760001.
- Succinate <=> Succinyl-CoA. ITP + Succinate + CoA <=> IDP + Orthophosphate + Succinyl-CoA (R00727, EC 6.2.1.4). Catalysed by succinyl-CoA synthetase alpha subunit: GSPATT00001403001, GSPATT00002641001, GSPATT00003213001, GSPATT00004885001; succinyl-CoA synthetase beta subunit: GSPATT00001822001, GSPATT00009157001, GSPATT00014000001, GSPATT00017703001, GSPATT00025345001, GSPATT00027937001, GSPATT00031530001.
- Fumarate + Acetoacetate <=> 4-Fumarylacetoacetate. Acetoacetate + Fumarate <=> 4-Fumarylacetoacetate + H2O (R01364, EC 3.7.1.2). Catalysed by fumarylacetoacetase: GSPATT00022695001, GSPATT00029655001.
- Pyruvate <=> Phosphoenolpyruvate. ATP + Pyruvate <=> ADP + Phosphoenolpyruvate (R00200, EC 2.7.1.40). Catalysed by pyruvate kinase: GSPATT00003085001, GSPATT00004618001, GSPATT00008328001, GSPATT00013088001.
- Phosphoenolpyruvate <=> 3-Phosphonopyruvate (R00661, EC 5.4.2.9). Catalysed by phosphoenolpyruvate phosphomutase: GSPATT00017928001, GSPATT00022184001.
- 3-Phosphonopyruvate <=> Phosphonoacetaldehyde. 3-Phosphonopyruvate <=> Phosphonoacetaldehyde + CO2 (R04053, EC 4.1.1.82). Catalysed by phosphonopyruvate decarboxylase: GSPATT00025990001, GSPATT00026172001.
- Pyruvate <=> Acetyl-CoA. Pyruvate + CoA + NAD+ <=> Acetyl-CoA + CO2 + NADH + H+ (R00209, EC 1.2.1.104). Catalysed by pyruvate dehydrogenase E1 component subunit alpha: GSPATT00036529001; pyruvate dehydrogenase E1 component subunit beta: GSPATT00010271001, GSPATT00017277001, GSPATT00019432001, GSPATT00030398001, GSPATT00032874001, GSPATT00033463001; dihydrolipoyl dehydrogenase: GSPATT00023246001, GSPATT00025706001; pyruvate dehydrogenase E2 component (dihydrolipoyllysine-residue acetyltransferase): GSPATT00001431001, GSPATT00002613001.
- L-Glutamate <=> 2-Oxoglutarate. L-Glutamate + NAD+ + H2O <=> 2-Oxoglutarate + Ammonia + NADH + H+ (R00243, EC 1.4.1.3). Catalysed by glutamate dehydrogenase (NAD(P)+): GSPATT00012182001, GSPATT00015600001, GSPATT00030062001, GSPATT00031334001.
- 2-Oxoglutarate <=> Succinyl-CoA. 2-Oxoglutarate + CoA + NAD+ <=> Succinyl-CoA + CO2 + NADH + H+ (R08549, EC 1.2.1.105). Catalysed by 2-oxoglutarate dehydrogenase E1 component: GSPATT00000464001, GSPATT00002118001, GSPATT00003766001, GSPATT00006583001, GSPATT00020020001, GSPATT00022253001, PTMB.81; dihydrolipoyl dehydrogenase: GSPATT00023246001, GSPATT00025706001; 2-oxoglutarate dehydrogenase E2 component (dihydrolipoamide succinyltransferase): GSPATT00010673001, GSPATT00019551001.
- L-Glutamate <=> L-Glutamyl-tRNA(Glu). tRNA(Glu) + L-Glutamate + ATP <=> L-Glutamyl-tRNA(Glu) + Diphosphate + AMP (R05578, EC 6.1.1.17). Catalysed by glutamyl-tRNA synthetase: GSPATT00003100001, GSPATT00004780001.
- 5-Aminolevulinate <=> Porphobilinogen. 2 5-Aminolevulinate <=> Porphobilinogen + 2 H2O (R00036, EC 4.2.1.24). Catalysed by porphobilinogen synthase: GSPATT00010579001.
- Isocitrate <=> Glyoxylate. Isocitrate <=> Succinate + Glyoxylate (R00479, EC 4.1.3.1). Catalysed by isocitrate/methylisocitrate lyase: GSPATT00017260001, GSPATT00019454001.
- Isocitrate <=> 2-Oxoglutarate. Isocitrate + NAD+ <=> 2-Oxoglutarate + CO2 + NADH + H+ (R00709, EC 1.1.1.41). Catalysed by isocitrate dehydrogenase (NAD+): GSPATT00012691001, GSPATT00013309001, GSPATT00017313001, GSPATT00023050001, GSPATT00025896001.
- D-Ribose 5-phosphate <=> 5-Phospho-alpha-D-ribose 1-diphosphate. ATP + D-Ribose 5-phosphate <=> AMP + 5-Phospho-alpha-D-ribose 1-diphosphate (R01049, EC 2.7.6.1). Catalysed by ribose-phosphate pyrophosphokinase: GSPATT00011366001, GSPATT00023214001, GSPATT00025733001.
- L-2-Aminoadipate 6-semialdehyde <=> L-2-Aminoadipate. L-2-Aminoadipate 6-semialdehyde + NAD+ + H2O <=> L-2-Aminoadipate + NADH + H+ (R03102, EC 1.2.1.31). Catalysed by aldehyde dehydrogenase family 7 member A1: GSPATT00002104001, GSPATT00006572001.
- L-2-Aminoadipate 6-semialdehyde <=> L-2-Aminoadipate. L-2-Aminoadipate 6-semialdehyde + NADP+ + H2O <=> L-2-Aminoadipate + NADPH + H+ (R03103, EC 1.2.1.31). Catalysed by aldehyde dehydrogenase family 7 member A1: GSPATT00002104001, GSPATT00006572001.
- Hydrogen sulfide + O-Acetyl-L-serine <=> Acetate + L-Cysteine. O-Acetyl-L-serine + Hydrogen sulfide <=> L-Cysteine + Acetate (R00897, EC 2.5.1.47). Catalysed by cysteine synthase: GSPATT00022374001.
- L-Serine <=> 5,10-Methylenetetrahydromethanopterin. L-Serine + 5,6,7,8-Tetrahydromethanopterin <=> 5,10-Methylenetetrahydromethanopterin + Glycine + H2O (R09099, EC 2.1.2.1). Catalysed by glycine hydroxymethyltransferase: GSPATT00030051001, GSPATT00031323001, GSPATT00036300001, GSPATT00037825001.
- 2-Phospho-D-glycerate <=> 3-Phospho-D-glycerate (R01518, EC 5.4.2.11). Catalysed by 2,3-bisphosphoglycerate-dependent phosphoglycerate mutase: GSPATT00025568001, GSPATT00030809001.
- alpha-D-Glucose 6-phosphate <=> beta-D-Fructose 6-phosphate (R02740, EC 5.3.1.9). Catalysed by glucose-6-phosphate isomerase: GSPATT00011294001.
- Homogentisate <=> 4-Maleylacetoacetate. Homogentisate + Oxygen <=> 4-Maleylacetoacetate (R02519, EC 1.13.11.5). Catalysed by homogentisate 1,2-dioxygenase: GSPATT00008167001, GSPATT00011843001.
- 4-Maleylacetoacetate <=> 4-Fumarylacetoacetate (R03181, EC 5.2.1.2). Catalysed by maleylacetoacetate isomerase: GSPATT00018229001, GSPATT00025070001, GSPATT00036218001.
- 3-Fumarylpyruvate <=> Fumarate + Pyruvate. 3-Fumarylpyruvate + H2O <=> Fumarate + Pyruvate (R01085, EC 3.7.1.5). Catalysed by acylpyruvate hydrolase: GSPATT00005158001, GSPATT00009255001.
- (S)-Allantoin <=> Allantoate. (S)-Allantoin + H2O <=> Allantoate (R02425, EC 3.5.2.5). Catalysed by allantoinase: GSPATT00004993001, GSPATT00020161001.
- Ammonia <=> L-Glutamine. ATP + L-Glutamate + Ammonia <=> ADP + Orthophosphate + L-Glutamine (R00253, EC 6.3.1.2). Catalysed by glutamine synthetase: GSPATT00007607001, GSPATT00011529001, GSPATT00015124001, GSPATT00023194001, GSPATT00023993001, GSPATT00025766001, GSPATT00034180001, GSPATT00036927001, GSPATT00037957001.
- Sulfate <=> Adenylyl sulfate. ADP + Sulfate <=> Orthophosphate + Adenylyl sulfate (R00530, EC 2.7.7.5). Catalysed by sulfate adenylyltransferase (ADP) / ATP adenylyltransferase: GSPATT00030073001, GSPATT00031344001.
- 3'-Phosphoadenylyl sulfate <=> Adenylyl sulfate. 3'-Phosphoadenylyl sulfate + H2O <=> Adenylyl sulfate + Orthophosphate (R00508, EC 3.1.3.7). Catalysed by 3'(2'), 5'-bisphosphate nucleotidase: GSPATT00027452001, GSPATT00032260001, GSPATT00034839001.
- Hydrogen sulfide <=> S-Sulfanylglutathione. Hydrogen sulfide + Glutathione + Quinone <=> S-Sulfanylglutathione + Hydroquinone (R11929, EC 1.8.5.8). Catalysed by eukaryotic sulfide quinone oxidoreductase: GSPATT00025988001, GSPATT00030239001, GSPATT00033070001.
- Thiosulfate <=> Sulfite. Thiosulfate + Cyanide ion <=> Sulfite + Thiocyanate (R01931, EC 2.8.1.1). Catalysed by thiosulfate/3-mercaptopyruvate sulfurtransferase: GSPATT00005716001, GSPATT00006398001, GSPATT00007843001, GSPATT00009710001, GSPATT00019095001.
- D-Glucose 1-phosphate <=> UDP-glucose. UTP + D-Glucose 1-phosphate <=> Diphosphate + UDP-glucose (R00289, EC 2.7.7.64). Catalysed by UDP-sugar pyrophosphorylase: GSPATT00032995001.
- UDP-glucose <=> UDP-glucuronate. UDP-glucose + H2O + 2 NAD+ <=> UDP-glucuronate + 2 NADH + 2 H+ (R00286, EC 1.1.1.22). Catalysed by UDPglucose 6-dehydrogenase: GSPATT00025077001, GSPATT00036211001.
- (R)-Lactate <=> Pyruvate. (R)-Lactate + NAD+ <=> Pyruvate + NADH + H+ (R00704, EC 1.1.1.28). Catalysed by D-lactate dehydrogenase: GSPATT00008304001.
- D-Fructose 1-phosphate <=> Glycerone phosphate. D-Fructose 1-phosphate <=> Glycerone phosphate + D-Glyceraldehyde (R02568, EC 4.1.2.13). Catalysed by fructose-bisphosphate aldolase, class I: GSPATT00023218001, GSPATT00023967001, GSPATT00025729001, GSPATT00026594001.
- beta-D-Glucose <=> beta-D-Glucose 6-phosphate. ATP + beta-D-Glucose <=> ADP + beta-D-Glucose 6-phosphate (R01600, EC 2.7.1.2). Catalysed by glucokinase: GSPATT00022149001.
- beta-D-Glucose <=> beta-D-Glucose 6-phosphate. beta-D-Glucose + ADP <=> beta-D-Glucose 6-phosphate + AMP (R09086, EC 2.7.1.147). Catalysed by ADP-dependent glucokinase: GSPATT00004198001.
- alpha-D-Glucose <=> alpha-D-Glucose 6-phosphate. ATP + alpha-D-Glucose <=> ADP + alpha-D-Glucose 6-phosphate (R01786, EC 2.7.1.2). Catalysed by glucokinase: GSPATT00022149001.
- alpha-D-Glucose <=> alpha-D-Glucose 6-phosphate. alpha-D-Glucose + ADP <=> alpha-D-Glucose 6-phosphate + AMP (R09085, EC 2.7.1.147). Catalysed by ADP-dependent glucokinase: GSPATT00004198001.
- D-Glucose 1-phosphate <=> alpha-D-Glucose 6-phosphate (R00959, EC 5.4.2.2). Catalysed by phosphoglucomutase: GSPATT00000627001, GSPATT00032405001.
- Benzoyl phosphate <=> Benzoate. Benzoyl phosphate + H2O <=> Benzoate + Orthophosphate (R01421, EC 3.6.1.7). Catalysed by acylphosphatase: GSPATT00000897001, GSPATT00008711001, GSPATT00013630001, GSPATT00016917001.
- D-Glucuronate 1-phosphate <=> UDP-glucuronate. UTP + D-Glucuronate 1-phosphate <=> Diphosphate + UDP-glucuronate (R01381, EC 2.7.7.64). Catalysed by UDP-sugar pyrophosphorylase: GSPATT00032995001.
- Pyridoxamine <=> Pyridoxal. Pyridoxamine + H2O + Oxygen <=> Pyridoxal + Ammonia + Hydrogen peroxide (R01710, EC 1.4.3.5). Catalysed by pyridoxamine 5'-phosphate oxidase: GSPATT00005084001.
- Pyridoxine <=> Pyridoxal. Pyridoxine + Oxygen <=> Pyridoxal + Hydrogen peroxide (R01711, EC 1.4.3.5). Catalysed by pyridoxamine 5'-phosphate oxidase: GSPATT00005084001.
- D-Allose 6-phosphate <=> D-Allulose 6-phosphate (R09030, EC 5.3.1.6). Catalysed by ribose 5-phosphate isomerase B: GSPATT00001447001, GSPATT00002600001, GSPATT00019822001, GSPATT00034068001.
- 3-Hydroxy-3-(4-methylpent-3-en-1-yl)glutaryl-CoA <=> 7-Methyl-3-oxo-6-octenoyl-CoA. 3-Hydroxy-3-(4-methylpent-3-en-1-yl)glutaryl-CoA <=> 7-Methyl-3-oxo-6-octenoyl-CoA + Acetate (R08090, EC 4.1.3.4). Catalysed by hydroxymethylglutaryl-CoA lyase: GSPATT00029666001.
- O-Phospho-L-serine <=> 3-Phosphonooxypyruvate. O-Phospho-L-serine + 2-Oxoglutarate <=> 3-Phosphonooxypyruvate + L-Glutamate (R04173, EC 2.6.1.52). Catalysed by phosphoserine aminotransferase: GSPATT00009088001, GSPATT00030058001.
- Chloroacetaldehyde <=> Chloroacetic acid. Chloroacetaldehyde + NAD+ + H2O <=> Chloroacetic acid + NADH + H+ (R05286, EC 1.2.1.3). Catalysed by aldehyde dehydrogenase (NAD+): GSPATT00012439001.
- trans-3-Chloroallyl aldehyde <=> trans-3-Chloroacrylic acid. trans-3-Chloroallyl aldehyde + H2O <=> trans-3-Chloroacrylic acid + 2 H+ (R05237, EC 1.2.1.3). Catalysed by aldehyde dehydrogenase (NAD+): GSPATT00012439001.
- cis-3-Chloroallyl aldehyde <=> cis-3-Chloroacrylic acid. cis-3-Chloroallyl aldehyde + H2O <=> cis-3-Chloroacrylic acid + 2 H+ (R05238, EC 1.2.1.3). Catalysed by aldehyde dehydrogenase (NAD+): GSPATT00012439001.

Other genes on the map
- GSPATT00002173001: hypothetical protein [K01796; EC 5.1.99.4]
- GSPATT00006632001: hypothetical protein [K01796; EC 5.1.99.4]
- GSPATT00025025001: hypothetical protein [K03417; EC 4.1.3.30]
- GSPATT00036256001: hypothetical protein [K03417; EC 4.1.3.30]

Modules complete in this genome
- Pentose phosphate pathway, non-oxidative phase, fructose-6P => ribose-5P (M00007)
